One subsystem of iCTH775 (maranasgroup/iCTH669), a genome-scale metabolic model of an organism or community that the file does not name: 4 reactions and 8 genes.
The model file names no subsystems; reactions are grouped by the subsystem or pathway that their identifiers have in BiGG, VMH, KEGG or MetaCyc, so a group may be only a fragment of its pathway.

- H2O_c + UDP N acetylglucosamine c -> N Acetyl D mannosamine c + UDP_c + H plus c in the cytosol. UDP-N-acetyl-D-glucosamine 2-epimerase (Hydrolysis) (EC 5.1.3.14, 3.2.1.183), encoded by Cthe_2601 or CLO1313_RS01165_CDS_1.
- N Acetylmannosamine 6 phosphate c + H2O_c + H plus c + Phosphoenolpyruvate_c -> N Acetylneuraminate 9 phosphate c + Phosphate_c in the cytosol. N-Acetylneuraminate 9-phosphate pyruvate-lyase (pyruvate-phosphorylating) (EC 2.5.1.56, 2.5.1.57), encoded by CLO1313_RS14750_CDS_1 or CLO1313_RS01170_CDS_1.
- UDP N acetylglucosamine c -> UDP N acetyl D galactosamine c in the cytosol. UDP-N-acetylglucosamine 4-epimerase (EC 5.1.3.2, 5.1.3.7), encoded by CLO1313_RS14705_CDS_1 or CLO1313_RS01190_CDS_1 or CLO1313_RS10370_CDS_1.
- Neu5Ac_c + CTP_c -> CMP N acetylneuraminate c + PPi_c in the cytosol. CTP:N-acylneuraminate cytidylyltransferase (EC 2.7.7.43), encoded by CLO1313_RS01160_CDS_1.

Genes: Cthe_2601, CLO1313_RS01165_CDS_1, CLO1313_RS14705_CDS_1, CLO1313_RS01190_CDS_1, CLO1313_RS10370_CDS_1, CLO1313_RS01160_CDS_1, CLO1313_RS14750_CDS_1, CLO1313_RS01170_CDS_1

Subsystem: Aminosugar metabolism